One subsystem of AGORA2 Capnocytophaga ochracea F0287, a genome-scale metabolic model of Capnocytophaga ochracea F0287, version 2.01: 5 reactions and 4 genes.

reaction | equation | compartment | EC | gene rule | PMID
Dimethylallyltranstransferase | Dimethylallyl diphosphate + Isopentenyl diphosphate => Geranyl diphosphate + Diphosphate | cytosol | 2.5.1.1 | unknown gene and HMPREF1977_RS02205 and unknown genes | -
Geranyltranstransferase | Geranyl diphosphate + Isopentenyl diphosphate => Farnesyl diphosphate + Diphosphate | cytosol | 2.5.1.10 | unknown genes and HMPREF1977_RS02205 and unknown gene | -
Farnesyltranstransferase | Farnesyl diphosphate + Isopentenyl diphosphate => 2-trans,6-trans,10-trans-geranylgeranyl diphosphate(3-) + Diphosphate | cytosol | 2.5.1.29 | HMPREF1977_RS02205 | -
Farnesyltranstransferase (Trans, Trans, Cis-Geranylgeranyl Diphosphate-Generating) | Farnesyl diphosphate + Isopentenyl diphosphate => Diphosphate + trans,trans,cis-Geranylgeranyl diphosphate | cytosol | 2.5.1.- | HMPREF1977_RS10680 | -
Squalene epoxidase (nad[c]) | H+ + NADH + O2 + squalene => (S)-2,3-epoxysqualene + H2O + NAD+ | cytosol | - | WP_002674008.1 or WP_002673703.1 | -

Genes: HMPREF1977_RS02205, HMPREF1977_RS10680, WP_002674008.1, WP_002673703.1

Subsystem: Cholesterol metabolism